One subsystem of Prevotella copri CB7 DSM 18205 (maitevs/proyecto_redes), a genome-scale metabolic model of Segatella copri DSM 18205: 4 reactions and 14 genes.
The model file names no subsystems; reactions are grouped by the subsystem or pathway that their identifiers have in BiGG, VMH, KEGG or MetaCyc, so a group may be only a fragment of its pathway.

- 2 L-glutamate + NADP+ <=> 2-Oxoglutarate + L-glutamine + H+ + NADPH in the cytosol. L-Glutamate:NADP+ oxidoreductase (transaminating), encoded by (537011.5.peg.1321 and 537011.5.peg.182 and 537011.5.peg.3663 and 537011.5.peg.4503 and 537011.5.peg.4504 and 537011.5.peg.4769 and 537011.5.peg.556 and 537011.5.peg.557) or (537011.5.peg.182 and 537011.5.peg.557) or (537011.5.peg.3663 and 537011.5.peg.557) or (537011.5.peg.4769 and 537011.5.peg.557) or (537011.5.peg.556 and 537011.5.peg.557).
- L-glutamate + H2O + NADP+ <=> 2-Oxoglutarate + H+ + NADPH + Ammonium in the cytosol. Glutamate dehydrogenase (NADP) (EC 1.4.1.13, 1.4.1.3, 1.4.1.4), encoded by 537011.5.peg.1442 or 537011.5.peg.3785.
- 2-Oxoglutarate + L-glutamine + H+ + NADPH => 2 L-glutamate + NADP+ in the cytosol. Glutamate synthase (NADPH) (EC 1.4.1.13), encoded by (537011.5.peg.1321 or 537011.5.peg.182 or 537011.5.peg.3663 or 537011.5.peg.4503 or 537011.5.peg.4769 or 537011.5.peg.556) or (537011.5.peg.4504 and 537011.5.peg.557).
- ATP-energy + L-glutamate + Ammonium => ADP + L-glutamine + H+ + phosphate in the cytosol. Glutamine Synthetase (EC 6.3.1.2), encoded by 537011.5.peg.141 or 537011.5.peg.1607 or 537011.5.peg.4207 or 537011.5.peg.5454.

Genes: 537011.5.peg.1321, 537011.5.peg.182, 537011.5.peg.3663, 537011.5.peg.4503, 537011.5.peg.4504, 537011.5.peg.4769, 537011.5.peg.556, 537011.5.peg.557, 537011.5.peg.141, 537011.5.peg.1607, 537011.5.peg.4207, 537011.5.peg.5454, 537011.5.peg.1442, 537011.5.peg.3785

Subsystem: Glutamate metabolism